Nitrogen metabolism in Pseudomonas fragi B25
Subsystem of AGORA2 Pseudomonas fragi B25, a genome-scale metabolic model of Pseudomonas fragi B25, version 2.01. It holds 3 reactions and 2 genes.
Reactions are grouped by the subsystem they have in other AGORA2 strains.

1. nitric oxide dioxygenase, EC 1.14.12.17
   Nicotinamide adenine dinucleotide - reduced + 2 Nitric oxide + 2 O2 => proton + Nicotinamide adenine dinucleotide + 2 Nitrate  (cytoplasm)
   Genes: O5A_RS0102205

2. nitric oxide dioxygenase, EC 1.14.12.17
   Nicotinamide adenine dinucleotide phosphate - reduced + 2 Nitric oxide + 2 O2 => proton + Nicotinamide adenine dinucleotide phosphate + 2 Nitrate  (cytoplasm)
   Genes: O5A_RS0102205

3. Ureidoglycolate hydrolase, EC 3.5.3.19
   Water + 2 proton + (-)-Ureidoglycolate => Carbon dioxide + glyoxylate + 2 Ammonium  (cytoplasm)
   Genes: O5A_RS0112315